# Amino sugar and nucleotide sugar metabolism - Paenibacillus sp. FSL H7-0357
KEGG pathway paeh00520
Organism: Paenibacillus sp. FSL H7-0357 (Prokaryotes > Bacteria > Bacilli > Paenibacillus)
Derived from the reference map by orthology, which does not show that the pathway is active here.
Class: Metabolism > Carbohydrate metabolism

## UDP-MurNAc biosynthesis, Fru-6P => UDP-MurNAc (module M00995, complete in this genome)
1. D-Fructose 6-phosphate => D-Glucosamine 6-phosphate. L-Glutamine + D-Fructose 6-phosphate <=> L-Glutamate + D-Glucosamine 6-phosphate (R00768, EC 2.6.1.16). Catalysed by glutamine---fructose-6-phosphate transaminase (isomerizing): H70357_31460.
2. D-Glucosamine 6-phosphate <=> alpha-D-Glucosamine 1-phosphate. alpha-D-Glucosamine 1-phosphate <=> D-Glucosamine 6-phosphate (R02060, EC 5.4.2.10). Catalysed by phosphoglucosamine mutase: H70357_31470.
3. alpha-D-Glucosamine 1-phosphate => N-Acetyl-alpha-D-glucosamine 1-phosphate. Acetyl-CoA + alpha-D-Glucosamine 1-phosphate <=> CoA + N-Acetyl-alpha-D-glucosamine 1-phosphate (R05332, EC 2.3.1.157). Catalysed by bifunctional UDP-N-acetylglucosamine pyrophosphorylase / glucosamine-1-phosphate N-acetyltransferase: glmU (H70357_00190).
4. N-Acetyl-alpha-D-glucosamine 1-phosphate => UDP-N-acetyl-alpha-D-glucosamine. UTP + N-Acetyl-alpha-D-glucosamine 1-phosphate <=> Diphosphate + UDP-N-acetyl-alpha-D-glucosamine (R00416, EC 2.7.7.23). Catalysed by bifunctional UDP-N-acetylglucosamine pyrophosphorylase / glucosamine-1-phosphate N-acetyltransferase: glmU.
5. UDP-N-acetyl-alpha-D-glucosamine => UDP-N-acetyl-3-(1-carboxyvinyl)-D-glucosamine. Phosphoenolpyruvate + UDP-N-acetyl-alpha-D-glucosamine <=> UDP-N-acetyl-3-(1-carboxyvinyl)-D-glucosamine + Orthophosphate (R00660, EC 2.5.1.7). Catalysed by UDP-N-acetylglucosamine 1-carboxyvinyltransferase: H70357_00620, H70357_26590, H70357_32850.
6. UDP-N-acetyl-3-(1-carboxyvinyl)-D-glucosamine => UDP-N-acetylmuramate. UDP-N-acetylmuramate + NAD+ <=> UDP-N-acetyl-3-(1-carboxyvinyl)-D-glucosamine + NADH + H+ (R03191, EC 1.3.1.98). Catalysed by UDP-N-acetylmuramate dehydrogenase: murB (H70357_19575). Alternatively: UDP-N-acetylmuramate + NADP+ <=> UDP-N-acetyl-3-(1-carboxyvinyl)-D-glucosamine + NADPH + H+ (R03192, EC 1.3.1.98). Catalysed by UDP-N-acetylmuramate dehydrogenase: murB.

## UDP-Glc biosynthesis, Glc => UDP-Glc (module M00549, complete in this genome)
1. alpha-D-Glucose => alpha-D-Glucose 6-phosphate. ATP + alpha-D-Glucose <=> ADP + alpha-D-Glucose 6-phosphate (R01786, EC 2.7.1.2). Catalysed by glucokinase: H70357_00865, H70357_16565.
2. alpha-D-Glucose 6-phosphate <=> D-Glucose 1-phosphate. D-Glucose 1-phosphate <=> alpha-D-Glucose 6-phosphate (R00959, EC 5.4.2.2). Catalysed by phosphoglucomutase: H70357_05470, H70357_32805.
3. D-Glucose 1-phosphate <=> UDP-glucose. UTP + D-Glucose 1-phosphate <=> Diphosphate + UDP-glucose (R00289, EC 2.7.7.9). Catalysed by UTP--glucose-1-phosphate uridylyltransferase: H70357_02910, H70357_05325, H70357_05420, H70357_32370.

## UDP-Gal biosynthesis, Gal => UDP-Gal (module M00554, complete in this genome)
1. alpha-D-Galactose => alpha-D-Galactose 1-phosphate. ATP + alpha-D-Galactose <=> ADP + alpha-D-Galactose 1-phosphate (R01092, EC 2.7.1.6). Catalysed by galactokinase: H70357_09595.
2. alpha-D-Galactose 1-phosphate <=> UDP-alpha-D-galactose. UDP-glucose + alpha-D-Galactose 1-phosphate <=> D-Glucose 1-phosphate + UDP-alpha-D-galactose (R00955, EC 2.7.7.12). Catalysed by UDPglucose--hexose-1-phosphate uridylyltransferase: H70357_09605.

## GDP-Man biosynthesis, Fru-6P => GDP-Man (module M01000, partly present)
1. D-Fructose 6-phosphate <=> D-Mannose 6-phosphate. D-Mannose 6-phosphate <=> D-Fructose 6-phosphate (R00772, EC 5.3.1.8). Catalysed by mannose-6-phosphate isomerase: H70357_07130.
2. D-Mannose 6-phosphate <=> D-Mannose 1-phosphate. Reaction R01818. No gene is listed for this step.
3. D-Mannose 1-phosphate <=> GDP-mannose. GTP + D-Mannose 1-phosphate <=> Diphosphate + GDP-mannose (R00885, EC 2.7.7.13). Catalysed by mannose-1-phosphate guanylyltransferase: H70357_01640, H70357_05385, H70357_05465.

## Further reactions
1,6-Anhydro-N-acetyl-beta-muramate => N-Acetylmuramic acid 6-phosphate. ATP + 1,6-Anhydro-N-acetyl-beta-muramate + H2O <=> ADP + N-Acetylmuramic acid 6-phosphate (R12755, EC 2.7.1.170). Catalysed by anhydro-N-acetylmuramic acid kinase: H70357_28195.
UDP-glucose => UDP-glucuronate. UDP-glucose + H2O + 2 NAD+ <=> UDP-glucuronate + 2 NADH + 2 H+ (R00286, EC 1.1.1.22). Catalysed by UDPglucose 6-dehydrogenase: H70357_05380, H70357_05505, H70357_28010.
UDP-glucose <=> UDP-alpha-D-galactose (R00291, EC 5.1.3.2). Catalysed by UDP-glucose 4-epimerase: H70357_09600.
D-Glucosamine 6-phosphate => D-Fructose 6-phosphate. D-Glucosamine 6-phosphate + H2O <=> D-Fructose 6-phosphate + Ammonia (R00765, EC 3.5.99.6). Catalysed by glucosamine-6-phosphate deaminase: H70357_28635.
UDP-N-acetyl-alpha-D-glucosamine <=> UDP-N-acetyl-D-mannosamine (R00420, EC 5.1.3.14). Catalysed by UDP-N-acetylglucosamine 2-epimerase (non-hydrolysing): H70357_28690, H70357_32910.
N-Acetyl-D-mannosamine 6-phosphate <=> N-Acetyl-D-glucosamine 6-phosphate. N-Acetyl-D-glucosamine 6-phosphate <=> N-Acetyl-D-mannosamine 6-phosphate (R02087, EC 5.1.3.9). Catalysed by N-acylglucosamine-6-phosphate 2-epimerase: H70357_28410.
N-Acetyl-D-glucosamine 6-phosphate => D-Glucosamine 6-phosphate. N-Acetyl-D-glucosamine 6-phosphate + H2O <=> D-Glucosamine 6-phosphate + Acetate (R02059, EC 3.5.1.25). Catalysed by N-acetylglucosamine-6-phosphate deacetylase: H70357_28640.
N-Acetyl-D-glucosamine => N-Acetyl-D-glucosamine 6-phosphate. Protein N(pi)-phospho-L-histidine + N-Acetyl-D-glucosamine <=> Protein histidine + N-Acetyl-D-glucosamine 6-phosphate (R05199, EC 2.7.1.193). Catalysed by sugar PTS system EIIA component: H70357_16485, H70357_29715; N-acetylglucosamine PTS system EIICBA or EIICB component: H70357_16490.
Chitobiose => N-Acetyl-D-glucosamine. Chitobiose + H2O <=> 2 N-Acetyl-D-glucosamine (R00022, EC 3.2.1.52). Catalysed by beta-N-acetylhexosaminidase: H70357_01365, H70357_08040, H70357_16820.
Chitobiose => N-Acetyl-D-glucosamine + N-Acetyl-alpha-D-glucosamine 1-phosphate. Chitobiose + Orthophosphate <=> N-Acetyl-D-glucosamine + N-Acetyl-alpha-D-glucosamine 1-phosphate (R09942, EC 2.4.1.280). Catalysed by N,N'-diacetylchitobiose phosphorylase: H70357_01025.
N-Acetylmuramic acid 6-phosphate <=> N-Acetyl-D-glucosamine 6-phosphate. (R)-Lactate + N-Acetyl-D-glucosamine 6-phosphate <=> N-Acetylmuramic acid 6-phosphate + H2O (R08555, EC 4.2.1.126). Catalysed by N-acetylmuramic acid 6-phosphate etherase: murQ (H70357_28255).
N-Acetylmuramate => N-Acetylmuramic acid 6-phosphate. N-Acetylmuramate + Protein N(pi)-phospho-L-histidine <=> N-Acetylmuramic acid 6-phosphate + Protein histidine (R08559, EC 2.7.1.192). Catalysed by sugar PTS system EIIA component: H70357_16485, H70357_29715.
alpha-D-Glucose 6-phosphate <=> beta-D-Fructose 6-phosphate (R02740, EC 5.3.1.9). Catalysed by glucose-6-phosphate isomerase: H70357_06800.
alpha-D-Glucose 6-phosphate <=> D-Fructose 6-phosphate (R13199, EC 5.3.1.9). Catalysed by glucose-6-phosphate isomerase: H70357_06800.
D-Glucose 1-phosphate <=> ADP-glucose. ATP + D-Glucose 1-phosphate <=> Diphosphate + ADP-glucose (R00948, EC 2.7.7.27). Catalysed by glucose-1-phosphate adenylyltransferase: glgC (H70357_02930), H70357_02935, glgC (H70357_19995).
D-Glucose 1-phosphate => dTDP-glucose. dTTP + D-Glucose 1-phosphate <=> Diphosphate + dTDP-glucose (R02328, EC 2.7.7.24). Catalysed by glucose-1-phosphate thymidylyltransferase: H70357_28780, H70357_32325, H70357_34370, H70357_34465.
1,4-beta-D-Xylan => D-Xylose. D-Xylose + 1,4-beta-D-Xylan <=> 1,4-beta-D-Xylan + H2O (R01433, EC 3.2.1.37). Catalysed by xylan 1,4-beta-xylosidase: H70357_08225, H70357_18455, H70357_20840, H70357_29485, H70357_29915; xylan 1,4-beta-xylosidase: H70357_20870.
Arabinan => L-Arabinose. Arabinan + H2O <=> Arabinan + L-Arabinose (R01762, EC 3.2.1.55). Catalysed by alpha-L-arabinofuranosidase: H70357_08960, H70357_08980, H70357_09835, H70357_14010, H70357_29465; arabinoxylan arabinofuranohydrolase: H70357_13605.
D-Fructose => D-Fructose 6-phosphate. ATP + D-Fructose <=> ADP + D-Fructose 6-phosphate (R00760, EC 2.7.1.4). Catalysed by fructokinase: H70357_09925, H70357_29545.
D-Glucose => alpha-D-Glucose 6-phosphate. Protein N(pi)-phospho-L-histidine + D-Glucose <=> Protein histidine + alpha-D-Glucose 6-phosphate (R02738, EC 2.7.1.199). Catalysed by sugar PTS system EIIA component: H70357_16485, H70357_29715; glucose PTS system EIICBA or EIICB component: H70357_09640, H70357_14795.

## Compounds on the reference map, across all species
UDP-glucose; D-Glucose; UDP-N-acetyl-alpha-D-glucosamine; UDP-alpha-D-galactose; D-Fructose 6-phosphate; D-Fructose; GDP-mannose; D-Glucose 1-phosphate; CMP-N-acetylneuraminate; N-Acetyl-D-glucosamine; D-Mannose; UDP-glucuronate; D-Xylose; UDP-D-xylose; D-Glucuronate; UDP-N-acetyl-D-galactosamine; D-Arabinose; L-Arabinose; alpha-D-Glucose; N-Acetylneuraminate; D-Mannose 6-phosphate; GDP-L-fucose; D-Glucosamine; D-Galacturonate; D-Glucosamine 6-phosphate; N-Acetyl-D-glucosamine 6-phosphate; GDP-glucose; alpha-D-Galactose 1-phosphate; Chitin; ADP-glucose; CDP-glucose; UDP-D-galacturonate; D-Mannose 1-phosphate; N-Acetyl-D-mannosamine; alpha-D-Glucose 6-phosphate; Pectin; Chitosan; UDP-L-arabinose; GDP-D-mannuronate; alpha-D-Galactose; Ferricytochrome b5; Ferrocytochrome b5; L-Fucose; UDP-N-acetylmuramate; N-Acetyl-D-galactosamine; UDP-N-acetyl-D-mannosamine; CDP-4-dehydro-6-deoxy-D-glucose; GDP-4-dehydro-6-deoxy-D-mannose; UDP-apiose; Chitobiose; CDP-abequose; UDP-L-rhamnose; GDP-L-galactose; 1,4-beta-D-Xylan; Arabinan; N-Acetylmuramate; GDP-6-deoxy-D-talose; L-Fucose 1-phosphate; GDP-6-deoxy-D-mannose; N-Glycoloyl-neuraminate; CDP-3,6-dideoxy-D-glucose; CDP-3,6-dideoxy-D-mannose; CMP-N-glycoloylneuraminate; UDP-alpha-D-galactofuranose; beta-L-Arabinose 1-phosphate; 1-Phospho-alpha-D-galacturonate; UDP-4-dehydro-6-deoxy-D-glucose; N-Acetyl-D-mannosamine 6-phosphate; CDP-4-dehydro-3,6-dideoxy-D-glucose; N-Acetyl-alpha-D-glucosamine 1-phosphate; UDP-N-acetyl-2-amino-2-deoxy-D-glucuronate; UDP-2-acetamido-4-dehydro-2,6-dideoxyglucose; UDP-2-acetamido-4-amino-2,4,6-trideoxy-alpha-D-glucose; UDP-N-acetyl-3-(1-carboxyvinyl)-D-glucosamine; D-Glucuronate 1-phosphate; D-Glucosaminide; alpha-D-Glucosamine 1-phosphate; UDP-N-acetyl-D-mannosaminouronate; N-Acetylneuraminate 9-phosphate; D-Galactosamine 6-phosphate; UDP-6-sulfoquinovose; UDP-N-acetyl-D-galactosaminuronic acid; GDP-L-gulose; UDP-L-Ara4N; UDP-L-Ara4FN; UDP-L-Ara4O; Undecaprenyl phosphate alpha-L-Ara4FN; Undecaprenyl phosphate alpha-L-Ara4N; alpha-D-Arabinopyranose 1-phosphate; N-Acetylmuramic acid 6-phosphate; GDP-D-arabinopyranose; CDP-4-dehydro-3,6-dideoxy-D-glucose epimer; CDP-ascarylose; UDP-4-keto-rhamnose; N-Acetyl-alpha-D-galactosamine 1-phosphate; UDP-L-arabinofuranose; UDP-2,3-diacetamido-2,3-dideoxy-alpha-D-glucuronate; UDP-2,3-diacetamido-2,3-dideoxy-alpha-D-mannuronate; 1,6-Anhydro-N-acetyl-beta-muramate; UDP-2-acetamido-2,6-dideoxy-beta-L-arabino-hexos-4-ulose; UDP-4-amino-4,6-dideoxy-N-acetyl-beta-L-altrosamine; UDP-2,4-bis(acetamido)-2,4,6-trideoxy-beta-L-altropyranose; 2,4-Bis(acetamido)-2,4,6-trideoxy-beta-L-altropyranose; Pseudaminic acid; CMP-pseudaminic acid; UDP-N,N'-diacetylbacillosamine; UDP-2-acetamido-3-amino-2,3-dideoxy-alpha-D-glucuronate; UDP-2-acetamido-2-deoxy-alpha-D-ribo-hex-3-uluronate; N,N'-Diacetyllegionaminate; CMP-N,N'-diacetyllegionaminate; 2,4-Diacetamido-2,4,6-trideoxy-D-mannopyranose; GDP-4-amino-4,6-dideoxy-alpha-D-mannose; GDP-4-acetamido-4,6-dideoxy-alpha-D-mannose; 3-Deoxy-D-glycero-D-galacto-non-2-ulopyranosonate; N-Acetylmuramic acid alpha-1-phosphate; 3-Deoxy-D-glycero-D-galacto-non-2-ulopyranosonate 9-phosphate; CMP-3-deoxy-D-glycero-D-galacto-non-2-ulopyranosonate; alpha-D-Galactosamine 1-phosphate; UDP-N-acetyl-alpha-D-xylosamine

## Modules complete in this genome
UDP-Glc biosynthesis, Glc => UDP-Glc (M00549)
UDP-Gal biosynthesis, Gal => UDP-Gal (M00554)
UDP-GlcNAc biosynthesis, prokaryotes, Fru-6P => UDP-GlcNAc (M00909)
UDP-MurNAc biosynthesis, Fru-6P => UDP-MurNAc (M00995)

## Related pathways
Glycolysis / Gluconeogenesis; Pentose and glucuronate interconversions; Fructose and mannose metabolism; Galactose metabolism; Ascorbate and aldarate metabolism; Starch and sucrose metabolism; Polyketide sugar unit biosynthesis; Acarbose and validamycin biosynthesis; Peptidoglycan biosynthesis
